A KEGG organism pathway
Organism: Mangifera indica (mango) (Eukaryotes > Plants > Eudicots > Sumac family) (part 11 of 14)
Genes are placed on KEGG's reference pathway by orthology. The organism may not use every step.

Further reactions
  UDP-glucose <=> D-Glucose 1-phosphate. UDP-glucose + H2O <=> UMP + D-Glucose 1-phosphate (R00287, EC 3.6.1.9). Catalysed by ectonucleotide pyrophosphatase/phosphodiesterase family member 1/3: 123200835, 123206892.
  Sucrose <=> D-Glucose + D-Fructose. Sucrose + H2O <=> D-Fructose + D-Glucose (R00801, EC 3.2.1.20, 3.2.1.26). Catalysed by alpha-glucosidase: 123227004, 123227140, 123227141; beta-fructofuranosidase: 123204115, 123205806, 123205816, 123205818, 123210010, 123210901, 123218241, 123218346, 123218348, 123222586, 123224942.
  alpha,alpha-Trehalose <=> D-Glucose. alpha,alpha-Trehalose + H2O <=> 2 D-Glucose (R00010, EC 3.2.1.28). Catalysed by alpha,alpha-trehalase: 123204432, 123204433.
  UDP-glucose <=> Sucrose. UDP-glucose + D-Fructose <=> UDP + Sucrose (R00806, EC 2.4.1.13). Catalysed by sucrose synthase: 123194710, 123200616, 123204669, 123206792, 123216592, 123219960, 123226044.
  UDP-glucose <=> alpha,alpha'-Trehalose 6-phosphate. UDP-glucose + alpha-D-Glucose 6-phosphate <=> UDP + alpha,alpha'-Trehalose 6-phosphate (R02737, EC 2.4.1.15). Catalysed by trehalose 6-phosphate synthase/phosphatase: 123192849, 123193432, 123194550, 123200665, 123201375, 123207680, 123212224, 123213037, 123213945, 123216591, 123218638, 123223810, 123229204.
  alpha,alpha'-Trehalose 6-phosphate <=> alpha,alpha-Trehalose. alpha,alpha'-Trehalose 6-phosphate + H2O <=> alpha,alpha-Trehalose + Orthophosphate (R02778, EC 3.1.3.12). Catalysed by trehalose 6-phosphate phosphatase: 123198209, 123198273, 123199451, 123199452, 123202828, 123203979, 123205519, 123207255, 123211446, 123217093, 123225295, 123229111, 123229130; trehalose 6-phosphate synthase/phosphatase: 123192849, 123193432, 123194550, 123200665, 123201375, 123207680, 123212224, 123213037, 123213945, 123216591, 123218638, 123223810, 123229204.
  Cellobiose <=> D-Glucose. Cellobiose + H2O <=> 2 D-Glucose (R00306, EC 3.2.1.21). Catalysed by beta-glucosidase: 123204808, 123213092, 123213159, 123213342, 123213343, 123213738, 123213739, 123213740, 123213741, 123214363, 123214486, 123214487, 123216379, 123216470, 123216757, 123219058, 123223536; beta-glucosidase: 123192326, 123193186, 123199555, 123208306, 123209516, 123209821, 123220407, 123225631; beta-glucosidase: 123192333, 123196778, 123202283, 123204522, 123214601, 123225490.
  Cellulose <=> Cellodextrin. Cellulose + H2O <=> Cellulose + Cellodextrin (R11307, EC 3.2.1.4). Catalysed by endoglucanase: 123195346, 123198227, 123198347, 123203019, 123204964, 123205367, 123206404, 123211206, 123211662, 123212816, 123213056, 123213199, 123215793, 123216140, 123216174, 123219732, 123223086, 123225417, 123227431, 123230172.
  Cellodextrin <=> Cellobiose. Cellodextrin + (n-2) H2O <=> (n-2) D-Glucose + Cellobiose (R02887, EC 3.2.1.21). Catalysed by beta-glucosidase: 123204808, 123213092, 123213159, 123213342, 123213343, 123213738, 123213739, 123213740, 123213741, 123214363, 123214486, 123214487, 123216379, 123216470, 123216757, 123219058, 123223536; beta-glucosidase: 123192326, 123193186, 123199555, 123208306, 123209516, 123209821, 123220407, 123225631; beta-glucosidase: 123192333, 123196778, 123202283, 123204522, 123214601, 123225490.
  Cellodextrin <=> Cellobiose (R11308, EC 3.2.1.4). Catalysed by endoglucanase: 123195346, 123198227, 123198347, 123203019, 123204964, 123205367, 123206404, 123211206, 123211662, 123212816, 123213056, 123213199, 123215793, 123216140, 123216174, 123219732, 123223086, 123225417, 123227431, 123230172.
  1,3-beta-D-Glucan <=> D-Glucose. 1,3-beta-D-Glucan + H2O <=> D-Glucose + 1,3-beta-D-Glucan (R00308, EC 3.2.1.39). Catalysed by glucan endo-1,3-beta-glucosidase 1/2/3: 123192769, 123197428, 123205365, 123205740, 123212991, 123216053, 123218051, 123225167; glucan endo-1,3-beta-glucosidase 4: 123208831, 123225029; glucan endo-1,3-beta-glucosidase 5/6: 123194576, 123195013, 123199935.
  beta-D-Glucoside <=> D-Glucose. beta-D-Glucoside + H2O <=> D-Glucose + ROH (R03527, EC 3.2.1.21). Catalysed by beta-glucosidase: 123204808, 123213092, 123213159, 123213342, 123213343, 123213738, 123213739, 123213740, 123213741, 123214363, 123214486, 123214487, 123216379, 123216470, 123216757, 123219058, 123223536; beta-glucosidase: 123192326, 123193186, 123199555, 123208306, 123209516, 123209821, 123220407, 123225631; beta-glucosidase: 123192333, 123196778, 123202283, 123204522, 123214601, 123225490.
  UDP-glucuronate <=> UDP-apiose. UDP-glucuronate <=> UDP-apiose + CO2 (R01386). Catalysed by UDP-apiose/xylose synthase: 123197449, 123224733.
  D-Glucuronolactone <=> D-Glucarate. D-Glucuronolactone + NAD+ + 2 H2O <=> D-Glucarate + NADH + H+ (R02957, EC 1.2.1.3). Catalysed by aldehyde dehydrogenase (NAD+): 123202741, 123206924, 123207162, 123207335, 123212096, 123212739, 123217511, 123224790, 123225366, 123227700, 123229225; aldehyde dehydrogenase family 7 member A1: 123211867, 123218758.
  O-Succinyl-L-homoserine <=> 2-Oxobutanoate. O-Succinyl-L-homoserine + H2O <=> 2-Oxobutanoate + Succinate + Ammonia (R00999, EC 2.5.1.48). Catalysed by cystathionine gamma-synthase: 123197605.
  O-Succinyl-L-homoserine <=> L-Homocysteine. O-Succinyl-L-homoserine + Hydrogen sulfide <=> L-Homocysteine + Succinate (R01288, EC 2.5.1.48). Catalysed by cystathionine gamma-synthase: 123197605.
  (GlcNAc)3 (LFuc)1 (Man)3 (Asn)1 <=> (GlcNAc)3 (LFuc)2 (Man)3. GDP-L-fucose + G10770 <=> GDP + G05477 (R11318, EC 2.4.1.214). Catalysed by glycoprotein 3-alpha-L-fucosyltransferase: 123214610.
  (GlcNAc)4 (Man)3 (Asn)1 <=> (GlcNAc)4 (Man)3 (Xyl)1 (Asn)1. UDP-D-xylose + G00015 <=> UDP + G00179 (R06016, EC 2.4.2.38). Catalysed by glycoprotein 2-beta-D-xylosyltransferase: 123202120, 123220484.
  (GlcNAc)4 (Man)3 (Xyl)1 (Asn)1 <=> (GlcNAc)4 (LFuc)1 (Man)3 (Xyl)1 (Asn)1. GDP-L-fucose + G00179 <=> GDP + G13056 (R09318, EC 2.4.1.214). Catalysed by glycoprotein 3-alpha-L-fucosyltransferase: 123214610.
  Indole-3-acetaldehyde <=> Indole-3-acetate. Indole-3-acetaldehyde + NAD+ + H2O <=> Indole-3-acetate + NADH + H+ (R02678, EC 1.2.1.3). Catalysed by aldehyde dehydrogenase (NAD+): 123202741, 123206924, 123207162, 123207335, 123212096, 123212739, 123217511, 123224790, 123225366, 123227700, 123229225; aldehyde dehydrogenase family 7 member A1: 123211867, 123218758.
  Indolepyruvate <=> Indole-3-acetate. Indolepyruvate + NADPH + H+ + Oxygen <=> Indole-3-acetate + NADP+ + H2O + CO2 (R10181, EC 1.14.13.168). Catalysed by indole-3-pyruvate monooxygenase: 123194358, 123194462, 123194474, 123199141, 123201011, 123201069, 123201100, 123212368, 123215314, 123215898, 123220608, 123223660, 123224426.
  (Indol-3-yl)acetamide <=> Indole-3-acetate. (Indol-3-yl)acetamide + H2O <=> Indole-3-acetate + Ammonia (R03096, EC 3.5.1.4). Catalysed by amidase: 123197499, 123197560, 123213266, 123213311, 123213312, 123213313, 123213314, 123213315, 123213520, 123214825, 123214935, 123221385.
  Indolylmethylthiohydroximate <=> Indolylmethyl-desulfoglucosinolate. Indolylmethylthiohydroximate + UDP-glucose <=> Indolylmethyl-desulfoglucosinolate + UDP (R08164, EC 2.4.1.195). Catalysed by N-hydroxythioamide S-beta-glucosyltransferase: 123207796, 123207798, 123211429, 123211431, 123215759.
  L-Tryptophan <=> Indolepyruvate. L-Tryptophan + Pyruvate <=> Indolepyruvate + L-Alanine (R10180, EC 2.6.1.99). Catalysed by L-tryptophan---pyruvate aminotransferase: 123204446, 123210603, 123213225.
  3,4-Dihydroxy-L-phenylalanine <=> L-Tyrosine. Oxygen + 2 L-Tyrosine <=> 2 3,4-Dihydroxy-L-phenylalanine (R00031, EC 1.10.3.1). Catalysed by polyphenol oxidase: 123193265.
  3,4-Dihydroxy-L-phenylalanine <=> Dopaquinone. Oxygen + 2 3,4-Dihydroxy-L-phenylalanine <=> 2 Dopaquinone + 2 H2O (R00045, EC 1.10.3.1). Catalysed by polyphenol oxidase: 123193265.
  3-Hydroxyanthranilate <=> Cinnavalininate. 2 3-Hydroxyanthranilate + 4 Oxygen <=> Cinnavalininate + 2 Superoxide + 2 Hydrogen peroxide + 2 H+ (R02670, EC 1.11.1.6). Catalysed by catalase: 123202646, 123229553, 123229554.
  Nicotinate D-ribonucleotide <=> Nicotinate. Nicotinate D-ribonucleotide + Diphosphate + ADP + Orthophosphate <=> Nicotinate + 5-Phospho-alpha-D-ribose 1-diphosphate + ATP + H2O + H+ (R01724, EC 6.3.4.21). Catalysed by nicotinate phosphoribosyltransferase: 123198564, 123210701, 123228902.
  Nicotinate <=> Nicotinamide. Nicotinamide + H2O <=> Nicotinate + Ammonia (R01268, EC 3.5.1.19). Catalysed by nicotinamidase: 123216781.
  Nicotinate D-ribonucleotide <=> Deamino-NAD+. Deamino-NAD+ + H2O <=> AMP + Nicotinate D-ribonucleotide (R03004, EC 3.6.1.22, 3.6.1.9). Catalysed by ectonucleotide pyrophosphatase/phosphodiesterase family member 1/3: 123200835, 123206892; NAD+ diphosphatase: 123194556, 123200537.
  Nicotinate D-ribonucleotide <=> Nicotinate D-ribonucleoside. Nicotinate D-ribonucleotide + H2O <=> Nicotinate D-ribonucleoside + Orthophosphate (R03346, EC 3.1.3.5, 3.1.3.-). Catalysed by 5'/3'-nucleotidase: 123194439, 123212080, 123219817, 123219957; pyrimidine and pyridine-specific 5'-nucleotidase: 123216766, 123222633.
  Nicotinate D-ribonucleoside <=> Nicotinate. Nicotinate D-ribonucleoside + H2O <=> Nicotinate + D-Ribose (R10046, EC 3.2.2.3). Catalysed by uridine nucleosidase: 123195351, 123196487, 123221361.
  NAD+ <=> NADP+. ATP + NAD+ <=> ADP + NADP+ (R00104, EC 2.7.1.23). Catalysed by NAD+ kinase: 123201457, 123209080, 123224957, 123229422.
  NAD+ <=> Nicotinamide. NAD+ + Histone N6-acetyl-L-lysine + H2O <=> Nicotinamide + Histone-L-lysine + O-Acetyl-ADP-ribose + H+ (R10633, EC 2.3.1.286). Catalysed by NAD-dependent protein deacetylase/lipoamidase sirtuin 4: 123199286; NAD-dependent protein deacetylase sirtuin 6: 123201819, 123212492, 123217222.
  NAD+ <=> Nicotinamide. NAD+ + Protein N6-acetyl-L-lysine + H2O <=> Nicotinamide + Protein lysine + O-Acetyl-ADP-ribose + H+ (R10634, EC 2.3.1.286). Catalysed by NAD-dependent protein deacetylase/lipoamidase sirtuin 4: 123199286; NAD-dependent protein deacetylase sirtuin 6: 123201819, 123212492, 123217222.
  dGDP <=> dGTP. dGTP + Pyruvate <=> dGDP + Phosphoenolpyruvate (R01858, EC 2.7.1.40). Catalysed by pyruvate kinase: 123197276, 123198147, 123202065, 123208767, 123211308, 123211762, 123214455, 123216882, 123220294, 123221317, 123224896, 123225921, 123225940, 123227046, 123227607.
  dGDP <=> dGMP. ATP + dGMP <=> ADP + dGDP (R02090, EC 2.7.4.8). Catalysed by guanylate kinase: 123197790, 123221232, 123226062.
  dCDP <=> dCMP. ATP + dCMP <=> ADP + dCDP (R01665, EC 2.7.4.14). Catalysed by UMP-CMP kinase: 123215764, 123225785, 123226349.
  dCDP <=> dCMP. dCDP + H2O <=> dCMP + Orthophosphate (R01667, EC 3.6.1.12). Catalysed by dCTP diphosphatase: 123203821, 123204915, 123204918, 123204932, 123210921, 123216711, 123221299, 123222991.
  Links Enzyme N6-(lipoyl)lysine + 4-Methyl-2-oxopentanoate and [Dihydrolipoyllysine-residue (2-methylpropanoyl)transferase] S-(3-methylbutanoyl)dihydrolipoyllysine. 4-Methyl-2-oxopentanoate + Enzyme N6-(lipoyl)lysine <=> [Dihydrolipoyllysine-residue (2-methylpropanoyl)transferase] S-(3-methylbutanoyl)dihydrolipoyllysine + CO2 (R01702, EC 1.2.4.4). Catalysed by 2-oxoisovalerate dehydrogenase E1 component subunit alpha: 123199194, 123202602, 123205584, 123228566; 2-oxoisovalerate dehydrogenase E1 component subunit beta: 123208841.
  (22S)-22-Hydroxycampest-4-en-3-one <=> Campest-4-en-3-one. Campest-4-en-3-one + Oxygen + [Reduced NADPH---hemoprotein reductase] <=> (22S)-22-Hydroxycampest-4-en-3-one + [Oxidized NADPH---hemoprotein reductase] + H2O (R07452, EC 1.14.14.178). Catalysed by steroid 22S-hydroxylase: 123199643, 123199686, 123214950; steroid 22S-hydroxylase: 123195983, 123216538, 123222469.
  22alpha-Hydroxy-5alpha-campestan-3-one <=> 5alpha-Campestan-3-one. 5alpha-Campestan-3-one + Oxygen + [Reduced NADPH---hemoprotein reductase] <=> 22alpha-Hydroxy-5alpha-campestan-3-one + [Oxidized NADPH---hemoprotein reductase] + H2O (R07453, EC 1.14.14.178). Catalysed by steroid 22S-hydroxylase: 123199643, 123199686, 123214950; steroid 22S-hydroxylase: 123195983, 123216538, 123222469.
  5alpha-Campestan-3-one <=> Campest-4-en-3-one. Campest-4-en-3-one + NADPH + H+ <=> 5alpha-Campestan-3-one + NADP+ (R07429, EC 1.3.1.22). Catalysed by steroid 5-alpha-reductase: 123192634.
  6-Deoxoteasterone <=> 6-Deoxocathasterone. 6-Deoxocathasterone + Oxygen <=> 6-Deoxoteasterone + H2O (R07448, EC 1.14.-.-). Catalysed by 3-epi-6-deoxocathasterone 23-monooxygenase: 123198912, 123219819; 3-epi-6-deoxocathasterone 23-monooxygenase: 123205796, 123219507.
  3-Dehydro-6-deoxoteasterone <=> 6-Deoxoteasterone. 6-Deoxoteasterone + [Reduced NADPH---hemoprotein reductase] + Oxygen <=> 3-Dehydro-6-deoxoteasterone + [Oxidized NADPH---hemoprotein reductase] + 2 H2O (R12965, EC 1.14.19.79). Catalysed by 3beta,22alpha-dihydroxysteroid 3-dehydrogenase: 123192846, 123227420.
  1,4-beta-D-Mannan <=> D-Mannose. 1,4-beta-D-Mannan + (n-1) H2O <=> n D-Mannose (R01332, EC 3.2.1.78). Catalysed by mannan endo-1,4-beta-mannosidase: 123196368, 123198554, 123201378, 123215338, 123216244, 123223703, 123229512.
  GDP-mannose <=> GDP-L-gulose (R07672, EC 5.1.3.18). Catalysed by GDP-D-mannose 3', 5'-epimerase: 123209084, 123221942.
  GDP-L-gulose <=> GDP-L-galactose (R07673, EC 5.1.3.-). Catalysed by GDP-D-mannose 3', 5'-epimerase: 123209084, 123221942.
  Ascorbate <=> Dehydroascorbate. Oxygen + 2 Ascorbate <=> 2 Dehydroascorbate + 2 H2O (R00068, EC 1.10.3.3). Catalysed by L-ascorbate oxidase: 123201810, 123208609, 123226472.
  Ascorbate <=> Monodehydroascorbate. NAD+ + 2 Ascorbate <=> NADH + 2 Monodehydroascorbate + H+ (R00095, EC 1.6.5.4). Catalysed by monodehydroascorbate reductase (NADH): 123196790, 123206053, 123211808, 123221933, 123224175.
  Ascorbate <=> Dehydroascorbate. Ascorbate + Hydrogen peroxide <=> Dehydroascorbate + 2 H2O (R00644, EC 1.11.1.11). Catalysed by L-ascorbate peroxidase: 123194353, 123198607, 123200457, 123201325, 123203234, 123206824, 123207163, 123209556, 123212144, 123214773, 123224991, 123228152, 123229226.
  Ascorbate <=> Dehydroascorbate. Dehydroascorbate + 2 Glutathione <=> Glutathione disulfide + Ascorbate (R01108, EC 1.8.5.1). Catalysed by glutathione dehydrogenase/transferase: 123197901, 123228042, 123230317.
  Ascorbate <=> Monodehydroascorbate. 2 Ascorbate + Hydrogen peroxide <=> 2 Monodehydroascorbate + 2 H2O (R09540, EC 1.11.1.11). Catalysed by L-ascorbate peroxidase: 123194353, 123198607, 123200457, 123201325, 123203234, 123206824, 123207163, 123209556, 123212144, 123214773, 123224991, 123228152, 123229226.
  Formate <=> CO2. Formate + NAD+ <=> H+ + CO2 + NADH (R00519, EC 1.17.1.9). Catalysed by formate dehydrogenase: 123196784, 123206044, 123223623.
  Oxalate <=> Oxalyl-CoA. ATP + Oxalate + CoA <=> AMP + Diphosphate + Oxalyl-CoA (R01558, EC 6.2.1.8). Catalysed by oxalate---CoA ligase: 123204590, 123211966.
  4-Guanidinobutanamide <=> 4-Guanidinobutanoate. 4-Guanidinobutanamide + H2O <=> 4-Guanidinobutanoate + Ammonia (R03180, EC 3.5.1.4). Catalysed by amidase: 123197499, 123197560, 123213266, 123213311, 123213312, 123213313, 123213314, 123213315, 123213520, 123214825, 123214935, 123221385.
  Indole <=> L-Tryptophan. L-Serine + Indole <=> L-Tryptophan + H2O (R00674, EC 4.2.1.20). Catalysed by tryptophan synthase alpha chain: 123211408, 123211410; tryptophan synthase beta chain: 123192740, 123202149; tryptophan synthase beta chain: 123224704.
  Pyridoxal phosphate <=> Pyridoxamine phosphate. Pyridoxamine phosphate + H2O + Oxygen <=> Pyridoxal phosphate + Ammonia + Hydrogen peroxide (R00277, EC 1.4.3.5). Catalysed by pyridoxamine 5'-phosphate oxidase: 123216792, 123217104.
  Pyridoxamine phosphate <=> Pyridoxamine. ATP + Pyridoxamine <=> ADP + Pyridoxamine phosphate (R02493, EC 2.7.1.35). Catalysed by pyridoxine kinase: 123198180, 123225492.
  Pyridoxamine phosphate <=> Pyridoxamine. Pyridoxamine + Orthophosphate <=> Pyridoxamine phosphate + H2O (R02494, EC 3.1.3.74). Catalysed by pyridoxal phosphate phosphatase PHOSPHO2: 123194095, 123205808, 123205831, 123210516, 123218588, 123219544.
  D-Gluconic acid <=> 6-Phospho-D-gluconate. ATP + D-Gluconic acid <=> ADP + 6-Phospho-D-gluconate (R01737, EC 2.7.1.12). Catalysed by gluconokinase: 123205161, 123209270.
  O-Phospho-L-serine <=> L-Cysteine. O-Phospho-L-serine + Hydrogen sulfide <=> L-Cysteine + Orthophosphate (R07274, EC 2.5.1.47). Catalysed by cysteine synthase: 123196160, 123209275, 123209701, 123209995, 123210168, 123210186, 123211640, 123211830, 123220821, 123221371, 123221372.
  N-Formyl-4-amino-5-aminomethyl-2-methylpyrimidine <=> 4-Amino-5-aminomethyl-2-methylpyrimidine. N-Formyl-4-amino-5-aminomethyl-2-methylpyrimidine + H2O <=> 4-Amino-5-aminomethyl-2-methylpyrimidine + Formate (R11313, EC 3.5.1.-). Catalysed by formylaminopyrimidine deformylase / aminopyrimidine aminohydrolase: 123219938.
  4-Amino-5-aminomethyl-2-methylpyrimidine <=> 4-Amino-5-hydroxymethyl-2-methylpyrimidine. 4-Amino-5-aminomethyl-2-methylpyrimidine + H2O <=> 4-Amino-5-hydroxymethyl-2-methylpyrimidine + Ammonia (R09993, EC 3.5.99.-). Catalysed by formylaminopyrimidine deformylase / aminopyrimidine aminohydrolase: 123219938; thiamine phosphate phosphatase / amino-HMP aminohydrolase: 123209668, 123216007, 123221313, 123224182.
  Androstenedione <=> 5alpha-Androstane-3,17-dione. 5alpha-Androstane-3,17-dione + NADP+ <=> Androstenedione + NADPH + H+ (R10242, EC 1.3.1.22). Catalysed by 3-oxo-5-alpha-steroid 4-dehydrogenase 3 / polyprenol reductase: 123228039.
  Estrone <=> Estradiol-17beta. Estradiol-17beta + NAD+ <=> Estrone + NADH + H+ (R02352, EC 1.1.1.62). Catalysed by 17beta-estradiol 17-dehydrogenase / very-long-chain 3-oxoacyl-CoA reductase: 123214104, 123214105, 123214106, 123214107, 123214767.
  Estriol <=> 16alpha-Hydroxyestrone. Estriol + NAD+ <=> 16alpha-Hydroxyestrone + NADH + H+ (R04681, EC 1.1.1.62). Catalysed by 17beta-estradiol 17-dehydrogenase / very-long-chain 3-oxoacyl-CoA reductase: 123214104, 123214105, 123214106, 123214107, 123214767.
  Estriol <=> 16alpha-Hydroxyestrone. Estriol + NADP+ <=> 16alpha-Hydroxyestrone + NADPH + H+ (R04682, EC 1.1.1.62). Catalysed by 17beta-estradiol 17-dehydrogenase / very-long-chain 3-oxoacyl-CoA reductase: 123214104, 123214105, 123214106, 123214107, 123214767.
  Estrone <=> Estradiol-17beta. Estradiol-17beta + NADP+ <=> Estrone + NADPH + H+ (R02353, EC 1.1.1.62). Catalysed by 17beta-estradiol 17-dehydrogenase / very-long-chain 3-oxoacyl-CoA reductase: 123214104, 123214105, 123214106, 123214107, 123214767.
  Thymidine <=> dTMP. ATP + Thymidine <=> ADP + dTMP (R01567, EC 2.7.1.21). Catalysed by thymidine kinase: 123193489, 123207635, 123223148.
  dTMP <=> dTDP. dTDP + H2O <=> dTMP + Orthophosphate (R02092, EC 3.6.1.5). Catalysed by apyrase: 123209152, 123217128; apyrase: 123209565, 123221277.
  dTDP <=> dTTP. dTTP + H2O <=> dTDP + Orthophosphate (R02095, EC 3.6.1.5). Catalysed by apyrase: 123209152, 123217128; apyrase: 123209565, 123221277.
  dTTP <=> dTMP. dTTP + H2O <=> dTMP + Diphosphate (R11323, EC 3.6.1.9). Catalysed by ectonucleotide pyrophosphatase/phosphodiesterase family member 1/3: 123200835, 123206892.
  Thymidine <=> dTMP. dTMP + H2O <=> Thymidine + Orthophosphate (R01569, EC 3.1.3.5, 3.1.3.89). Catalysed by 5'/3'-nucleotidase: 123194439, 123212080, 123219817, 123219957; 5'-deoxynucleotidase: 123194280, 123200055, 123215622.
  8-Amino-7-oxononanoate <=> 7,8-Diaminononanoate. Spermidine + 8-Amino-7-oxononanoate <=> N-(3-Aminopropyl)-4-aminobutanal + 7,8-Diaminononanoate (R13517, EC 2.6.1.127). Catalysed by bifunctional dethiobiotin synthetase / spermidine---8-amino-7-oxononanoate transaminase: 123193828, 123200037.
  7,8-Diaminononanoate <=> 8-Amino-7-(carboxyamino)nonanoate. 7,8-Diaminononanoate + CO2 <=> 8-Amino-7-(carboxyamino)nonanoate (R12933, EC 6.3.3.3). Catalysed by bifunctional dethiobiotin synthetase / spermidine---8-amino-7-oxononanoate transaminase: 123193828, 123200037.
  Biotin <=> Biotinyl-5'-AMP. ATP + Biotin <=> Diphosphate + Biotinyl-5'-AMP (R01074, EC 6.3.4.10, 6.3.4.11, 6.3.4.15, 6.3.4.9). Catalysed by biotin---protein ligase: 123203292, 123206093, 123229157.
  Biotinyl-5'-AMP <=> Holo-[carboxylase]. Biotinyl-5'-AMP + Apo-[carboxylase] <=> AMP + Holo-[carboxylase] (R05145, EC 6.3.4.10, 6.3.4.11, 6.3.4.15, 6.3.4.9). Catalysed by biotin---protein ligase: 123203292, 123206093, 123229157.
  Allantoate <=> (S)-Ureidoglycine. Allantoate + H2O <=> (S)-Ureidoglycine + Ammonia + CO2 (R02423, EC 3.5.3.9). Catalysed by allantoate deiminase: 123219306.
  (S)-Ureidoglycine <=> (S)-Ureidoglycolate. (S)-Ureidoglycine + H2O <=> (S)-Ureidoglycolate + Ammonia (R05554, EC 3.5.3.26). Catalysed by (S)-ureidoglycine aminohydrolase: 123209967.
  (S)-Ureidoglycolate <=> Ammonia + Glyoxylate. (S)-Ureidoglycolate + H2O <=> Glyoxylate + 2 Ammonia + CO2 (R00469, EC 3.5.1.116). Catalysed by ureidoglycolate amidohydrolase: 123211688.
  Urea <=> HCO3-. Urea + 2 H2O <=> HCO3- + 2 Ammonia (R13420, EC 3.5.1.5). Catalysed by urease: 123214036.
  HCO3- <=> CO2. HCO3- + H+ <=> CO2 + H2O (R10092, EC 4.2.1.1). Catalysed by carbonic anhydrase: 123203163, 123206027, 123207375, 123210693, 123210874, 123212817, 123215056, 123215738, 123222510, 123227475; carbonic anhydrase: 123209433, 123209464, 123209480, 123214432, 123214440, 123214740, 123225403, 123226182, 123227326.
  ADP-glucose <=> D-Glucose 1-phosphate. ADP-glucose + H2O <=> AMP + D-Glucose 1-phosphate (R00951, EC 3.6.1.21). Catalysed by ADP-sugar diphosphatase: 123212545.
  Starch <=> Dextrin. Starch <=> Dextrin + Maltose (R02112, EC 3.2.1.1, 3.2.1.2). Catalysed by alpha-amylase: 123203770, 123207075, 123213508, 123229947; beta-amylase: 123195963, 123211859, 123212068, 123214760, 123216629, 123221182, 123223737, 123226925.
  Maltodextrin <=> Maltose. Maltodextrin + H2O <=> Maltose (R11262, EC 3.2.1.1, 3.2.1.2). Catalysed by alpha-amylase: 123203770, 123207075, 123213508, 123229947; beta-amylase: 123195963, 123211859, 123212068, 123214760, 123216629, 123221182, 123223737, 123226925.
  Maltose <=> D-Glucose. Maltose + H2O <=> 2 D-Glucose (R00028, EC 3.2.1.20). Catalysed by alpha-glucosidase: 123227004, 123227140, 123227141.
  Maltose <=> D-Glucose. Amylose + n D-Glucose <=> n Maltose (R05196, EC 2.4.1.25). Catalysed by 4-alpha-glucanotransferase: 123197746, 123199366.
  6-Pyruvoyltetrahydropterin <=> 6-Lactoyl-5,6,7,8-tetrahydropterin. 6-Lactoyl-5,6,7,8-tetrahydropterin + NADP+ <=> 6-Pyruvoyltetrahydropterin + NADPH + H+ (R04285, EC 1.1.1.184). Catalysed by carbonyl reductase 1: 123216649, 123221223, 123223115.
  7,8-Dihydrobiopterin <=> Sepiapterin. 7,8-Dihydrobiopterin + NADP+ <=> Sepiapterin + NADPH + H+ (R02975, EC 1.1.1.184). Catalysed by carbonyl reductase 1: 123216649, 123221223, 123223115.
  4a-Hydroxytetrahydrobiopterin <=> Dihydrobiopterin. 4a-Hydroxytetrahydrobiopterin <=> Dihydrobiopterin + H2O (R04734, EC 4.2.1.96). Catalysed by 4a-hydroxytetrahydrobiopterin dehydratase: 123192692, 123207203, 123219115, 123222385.
  O-Acetyl-L-serine <=> S-Sulfo-L-cysteine. O-Acetyl-L-serine + Thiosulfate <=> S-Sulfo-L-cysteine + Acetate (R03132, EC 2.5.1.144). Catalysed by S-sulfo-L-cysteine synthase (O-acetyl-L-serine-dependent): 123220101.
  Naringenin <=> Naringenin 7-O-beta-D-glucoside. Naringenin 7-O-beta-D-glucoside + H2O <=> Naringenin + beta-D-Glucose (R13081, EC 3.2.1.21). Catalysed by beta-glucosidase: 123192326, 123193186, 123199555, 123208306, 123209516, 123209821, 123220407, 123225631; beta-glucosidase: 123192333, 123196778, 123202283, 123204522, 123214601, 123225490.
  Apigenin <=> Luteolin. Apigenin + [Reduced NADPH---hemoprotein reductase] + Oxygen <=> Luteolin + [Oxidized NADPH---hemoprotein reductase] + H2O (R06537, EC 1.14.14.82). Catalysed by flavonoid 3'-monooxygenase: 123204634.
  Apigenin <=> Naringenin. Naringenin + [Reduced NADPH---hemoprotein reductase] + Oxygen <=> Apigenin + [Oxidized NADPH---hemoprotein reductase] + 2 H2O (R12278, EC 1.14.19.76). Catalysed by flavone synthase II: 123203073.
  Tyramine <=> 4-Hydroxyphenylacetaldehyde. Tyramine + H2O + Oxygen <=> 4-Hydroxyphenylacetaldehyde + Ammonia + Hydrogen peroxide (R02382, EC 1.4.3.21). Catalysed by primary-amine oxidase: 123210564, 123211544, 123211846, 123213509, 123216297.
  Very-long-chain acyl-CoA <=> Very-long-chain trans-2,3-dehydroacyl-CoA. Very-long-chain acyl-CoA + NADP+ <=> Very-long-chain trans-2,3-dehydroacyl-CoA + NADPH + H+ (R10828, EC 1.3.1.93). Catalysed by very-long-chain enoyl-CoA reductase: 123192664, 123228367.
  1,3-Diaminopropane <=> 3-Aminopropanal. 1,3-Diaminopropane + Oxygen + H2O <=> 3-Aminopropanal + Ammonia + Hydrogen peroxide (R03139, EC 1.4.3.21). Catalysed by primary-amine oxidase: 123210564, 123211544, 123211846, 123213509, 123216297.
  (S)-4-Hydroxymandelonitrile <=> Dhurrin. Dhurrin + H2O <=> (S)-4-Hydroxymandelonitrile + beta-D-Glucose (R10035, EC 3.2.1.21). Catalysed by beta-glucosidase: 123204808, 123213092, 123213159, 123213342, 123213343, 123213738, 123213739, 123213740, 123213741, 123214363, 123214486, 123214487, 123216379, 123216470, 123216757, 123219058, 123223536; beta-glucosidase: 123192326, 123193186, 123199555, 123208306, 123209516, 123209821, 123220407, 123225631; beta-glucosidase: 123192333, 123196778, 123202283, 123204522, 123214601, 123225490.
  Sphinganine <=> Sphinganine 1-phosphate. ATP + Sphinganine <=> ADP + Sphinganine 1-phosphate (R02976, EC 2.7.1.91). Catalysed by sphingosine kinase: 123193232, 123219402.
  Sphinganine 1-phosphate <=> Ethanolamine phosphate. Sphinganine 1-phosphate <=> Ethanolamine phosphate + Hexadecanal (R02464, EC 4.1.2.27). Catalysed by sphinganine-1-phosphate aldolase: 123215020.
  Sphinganine <=> Dihydroceramide. Dihydroceramide + H2O <=> Fatty acid + Sphinganine (R06518, EC 3.5.1.23). Catalysed by dihydroceramidase: 123205771, 123210063, 123218663, 123221668, 123230309; neutral ceramidase: 123206242, 123220884, 123225572, 123229356.
  Dihydroceramide <=> Phytoceramide. Dihydroceramide + 2 Ferrocytochrome b5 + Oxygen + 2 H+ <=> Phytoceramide + 2 Ferricytochrome b5 + H2O (R06526, EC 1.14.18.5). Catalysed by sphinganine C4-monooxygenase: 123203502, 123212868, 123217624, 123229785.
  Sphinganine <=> Phytosphingosine. Sphinganine + 2 Ferrocytochrome b5 + Oxygen + 2 H+ <=> Phytosphingosine + 2 Ferricytochrome b5 + H2O (R06525, EC 1.14.18.5). Catalysed by sphinganine C4-monooxygenase: 123203502, 123212868, 123217624, 123229785.
  Phytosphingosine <=> Phytoceramide. Phytoceramide + H2O <=> Fatty acid + Phytosphingosine (R06528, EC 3.5.1.23). Catalysed by neutral ceramidase: 123206242, 123220884, 123225572, 123229356.
  N-Acylsphingosine <=> Ceramide 1-phosphate. ATP + N-Acylsphingosine <=> ADP + Ceramide 1-phosphate (R01495, EC 2.7.1.138). Catalysed by ceramide kinase: 123197764, 123226461.
  N-Acylsphingosine <=> Sphingosine. Acyl-CoA + Sphingosine <=> CoA + N-Acylsphingosine (R01496, EC 2.3.1.291, 2.3.1.297). Catalysed by very-long-chain ceramide synthase: 123195717, 123212698, 123217661; ceramide synthase: 123215140.
  N-Acylsphingosine <=> Glucosylceramide. Glucosylceramide + H2O <=> D-Glucose + N-Acylsphingosine (R01498, EC 3.2.1.45). Catalysed by non-lysosomal glucosylceramidase: 123193279, 123207146, 123211567, 123214751, 123220709, 123228913.
  S-(Hydroxymethyl)glutathione <=> S-Formylglutathione. S-(Hydroxymethyl)glutathione + NAD+ <=> S-Formylglutathione + NADH + H+ (R06983, EC 1.1.1.284). Catalysed by S-(hydroxymethyl)glutathione dehydrogenase / alcohol dehydrogenase: 123202779, 123205514, 123216690, 123222397, 123229060, 123230222, 123230223.
  S-Formylglutathione <=> Formate. S-Formylglutathione + H2O <=> Formate + Glutathione (R00527, EC 3.1.2.12). Catalysed by S-formylglutathione hydrolase: 123198424.
  (GlcNAc)2 (Man)5 (Asn)1 <=> (GlcNAc)3 (Man)5 (Asn)1. UDP-N-acetyl-D-glucosamine + G00012 <=> UDP + G00013 (R05983, EC 2.4.1.101). Catalysed by alpha-1,3-mannosyl-glycoprotein beta-1,2-N-acetylglucosaminyltransferase: 123226889.
  D-Galacturonate <=> 1-Phospho-alpha-D-galacturonate. ATP + D-Galacturonate <=> ADP + 1-Phospho-alpha-D-galacturonate (R01980, EC 2.7.1.44). Catalysed by galacturonokinase: 123200082.
  Molybdoenzyme molybdenum cofactor <=> Thio-molybdenum cofactor. Molybdoenzyme molybdenum cofactor + L-Cysteine + Reduced acceptor + H+ <=> Thio-molybdenum cofactor + L-Alanine + H2O + Acceptor (R11583, EC 2.8.1.9). Catalysed by molybdenum cofactor sulfurtransferase: 123206669, 123224980.

Name of this pathway: Metabolic pathways - Mangifera indica (mango)
KEGG pathway minc01100
